L-ascorbate biosynthesis I (L-galactose pathway) in Enterobacter hormaechei
Subsystem of Enterobacter-Hormaechei (paromita98/RECONSTRUCTION-OF-GENOME-SCALE-METABOLIC-MODEL), a genome-scale metabolic model of Enterobacter hormaechei. It holds 6 reactions.

1. GDPmannose 3,5-epimerase (rxn00643_c0), EC 5.1.3.18
   GDP-mannose <-> GDP-L-galactose  (cytosol)

2. rxn07493 (rxn07493_c0), EC 2.7.7.69
   Phosphate + H+ + GDP-L-galactose -> GDP + L-Galactose 1-phosphate  (cytosol)

3. rxn07487 (rxn07487_c0), EC 5.1.3.18
   GDP-mannose <-> GDP-L-gulose  (cytosol)

4. L-galactose:NAD+ 1-oxidoreductase (rxn07490_c0), EC 1.1.1.316
   NAD + L-Galactose <-> H+ + NADH + L-Galactono-1,4-lactone  (cytosol)

5. L-Galactono-1,4-lactone:ferricytochrome-c oxidoreductase (rxn00443_c0), EC 1.3.2.3
   2 Cytochrome c3+ + L-Galactono-1,4-lactone -> 3 H+ + 2 Cytochrome c2+ + L-Ascorbate  (cytosol)

6. rxn07494 (rxn07494_c0), EC 1.3.2.3
   2 Cytochrome c3+ + L-Ascorbate -> 2 H+ + 2 Cytochrome c2+ + Dehydroascorbate  (cytosol)